One subsystem of AGORA2 Escherichia coli P0299917 5, a genome-scale metabolic model of Escherichia coli P0299917 5, version 2.01: 20 reactions and 15 genes.

1. Amylomaltase (maltotriose), EC 2.4.1.25
   Maltose + maltotriose => D-glucose + Maltotetraose  (cytosol)
   Genes: ECP02999175_RS08365

2. Maltose phosphorylase, EC 2.4.1.8
   Maltose + phosphate <=> beta D-Glucose 1-phosphate + D-glucose  (cytosol)
   Genes: ECP02999175_RS18165 and ECP02999175_RS18165

3. alpha,alpha-Trehalose:orthophosphate beta-D-glucosyltransferase, EC 2.4.1.64
   phosphate + Trehalose <=> beta D-Glucose 1-phosphate + D-glucose  (cytosol)
   Genes: ECP02999175_RS18165 and ECP02999175_RS18165

4. Amylomaltase (maltotetraose), EC 2.4.1.25
   Maltose + Maltotetraose => D-glucose + maltopentaose  (cytosol)
   Genes: ECP02999175_RS08365

5. Amylomaltase (maltopentaose), EC 2.4.1.25
   Maltose + maltopentaose => D-glucose + Maltohexaose  (cytosol)
   Genes: ECP02999175_RS08365

6. Amylomaltase (maltohexaose), EC 2.4.1.25
   Maltose + Maltohexaose => D-glucose + maltoheptaose  (cytosol)
   Genes: ECP02999175_RS08365

7. Maltodextrin phosphorylase (maltoheptaose), EC 2.4.1.1
   maltoheptaose + phosphate <=> D-Glucose 1-phosphate + Maltohexaose  (cytosol)
   Genes: ECP02999175_RS08360

8. Maltodextrin phosphorylase (maltopentaose), EC 2.4.1.1
   maltopentaose + phosphate <=> D-Glucose 1-phosphate + Maltotetraose  (cytosol)
   Genes: ECP02999175_RS08360

9. Maltodextrin phosphorylase (maltohexaose), EC 2.4.1.1
   Maltohexaose + phosphate <=> D-Glucose 1-phosphate + maltopentaose  (cytosol)
   Genes: ECP02999175_RS08360

10. 1,4-beta-D-Glucan glucohydrolase, reversible, EC 3.2.1.21
   cellobiose + H2O <=> 2 beta D-glucose  (cytosol)
   Genes: ECP02999175_RS14345

11. glycogen synthase (ADPGlc), EC 2.4.1.21
   ADP alpha-D-glucoside(2-) => ADP + Glycogen + H+  (cytosol)
   Genes: ECP02999175_RS08290

12. glycogen phosphorylase
   Glycogen + phosphate => D-Glucose 1-phosphate  (cytosol)
   Genes: ECP02999175_RS08360 or ECP02999175_RS08295

13. Alpha-Glucosidase, EC 3.2.1.20
   H2O + Maltose => 2 D-glucose  (cytosol)
   Genes: ECP02999175_RS23575

14. maltose-6-phosphate hydrolase, EC 3.2.1.122
   H2O + Maltose 6-phosphate => D-Glucose 6-phosphate + D-glucose  (cytosol)
   Genes: ECP02999175_RS06870

15. alpha,alpha-trehalose-phosphate synthase (UDP-forming), EC 2.4.1.15
   D-Glucose 6-phosphate + UDPglucose => H+ + alpha,alpha-Trehalose 6-phosphate + UDP  (cytosol)
   Genes: ECP02999175_RS15485

16. trehalose-6-phosphate hydrolase, EC 3.2.1.93
   H2O + alpha,alpha-Trehalose 6-phosphate => D-Glucose 6-phosphate + D-glucose  (cytosol)
   Genes: ECP02999175_RS03845

17. trehalose-phosphatase, EC 3.1.3.12
   H2O + alpha,alpha-Trehalose 6-phosphate => phosphate + Trehalose  (cytosol)
   Genes: ECP02999175_RS15480

18. Alpha, Alpha-Trehalase, EC 3.2.1.28
   H2O + Trehalose => 2 D-glucose  (cytosol)
   Genes: ECP02999175_RS19205 or ECP02999175_RS07710

19. maltose O-acetyltransferase, EC 2.3.1.79
   Acetyl-CoA + Maltose <=> Acetyl-maltose + CoA  (cytosol)
   Genes: ECP02999175_RS23285

20. UDPglucose Pyrophosphohydrolase, EC 3.6.1.45, 3.6.1.8, 3.6.1.9
   H2O + UDPglucose => D-Glucose 1-phosphate + 2 H+ + UMP  (cytosol)
   Genes: ECP02999175_RS23180

Subsystem: Starch and sucrose metabolism